1_base (AuReMe/MeneVal): 5-hydroxybenzimidazolyl adenosylcobamide biosynthesis from adenosylcobinamide-GDP
Organism: an organism or community that the file does not name
3 reactions and 5 genes.

reaction | equation | compartment | EC | gene rule | PMID
RXN-19299: Nicotinate-nucleotide--dimethylbenzimidazole phosphoribosyltransferase | β-nicotinate D-ribonucleotide + 5-hydroxybenzimidazole => 5-hydroxybenzimidazole ribotide phosphate + nicotinate + H+ | cytosol | - | (c2477) or (c1396) or (c1395) | -
RXN-19303: Cobalamin [5'-phosphate] synthase | 5-hydroxybenzimidazole ribotide phosphate + adenosylcobinamide-GDP => Coα-[α-(5-hydroxybenzimidazolyl)]-Coβ-adenosylcobamide 5'-phosphate + GMP + H+ | cytosol | - | c2478 | -
RXN-19320: Alpha-ribazole-5'-phosphate phosphatase | Coα-[α-(5-hydroxybenzimidazolyl)]-Coβ-adenosylcobamide 5'-phosphate + H2O => Coα-[α-(5-hydroxybenzimidazolyl)]-Coβ-adenosylcobamide + phosphate | cytosol | - | c0729 | -